# Teichoic acid biosynthesis - Helicobacter pylori SJM180
KEGG pathway hpm00552
Organism: Helicobacter pylori SJM180 (Prokaryotes > Bacteria > Campylobacterota > Helicobacter)
Genes are placed on KEGG's reference pathway by orthology. The organism may not use every step.
Class: Metabolism > Glycan biosynthesis and metabolism

Teichoic acids (TAs) are a class of cell surface glycopolymers found in the cell wall of Gram-positive bacteria. They are anionic polymers consisting of glycerol phosphate (GroP) or ribitol phosphate (RboP) repeat units linked by phosphodiester bonds. There are two types of teichoic acids: wall teichoic acid (WTA), which is attached to peptidoglycan by a disaccharide linkage unit, and lipoteichoic acid (LTA), which is attached to the plasma membrane by the Glc-DAG anchor. The repat units of both WTA and LTA may further be modified by glycosyl residues and/or D-alanine esters, generating structural variations.

## Reactions
  di-trans,poly-cis-Undecaprenyl diphosphate => di-trans,poly-cis-Undecaprenyl phosphate. di-trans,poly-cis-Undecaprenyl diphosphate + H2O <=> di-trans,poly-cis-Undecaprenyl phosphate + Orthophosphate (R05627, EC 3.6.1.27). Catalysed by undecaprenyl-diphosphatase: HPSJM_04325.
